Peroxisome - Shewanella sp. Arc9-LZ
KEGG pathway shea04146
Organism: Shewanella sp. Arc9-LZ (Prokaryotes > Bacteria > other Gammaproteobacteria > Shewanella)
Projected from a reference pathway through KEGG orthologs, so not all of it need apply to this organism.
Class: Cellular Processes > Transport and catabolism

## Genes
- GUY17_01905: AMP-binding protein [K01897; EC 6.2.1.3]
- GUY17_08400: AMP-binding protein [K01897; EC 6.2.1.3]
- fadD (GUY17_09045): (GenBank) long-chain-fatty-acid--CoA ligase FadD [K01897; EC 6.2.1.3]
- GUY17_10865: AMP-binding protein [K01897; EC 6.2.1.3]
- GUY17_16420: AMP-binding protein [K01897; EC 6.2.1.3]
- GUY17_20520: long-chain fatty acid--CoA ligase [K01897; EC 6.2.1.3]
- GUY17_02230: alanine--glyoxylate aminotransferase family protein [K00830; EC 2.6.1.44, 2.6.1.45, 2.6.1.51]
- GUY17_12065: NADP-dependent isocitrate dehydrogenase [K00031; EC 1.1.1.42]
- GUY17_14655: hydroxymethylglutaryl-CoA lyase [K01640; EC 4.1.3.4]
- GUY17_03090: catalase [K03781; EC 1.11.1.6]
- sodB (GUY17_09115): (GenBank) superoxide dismutase [Fe] [K04564; EC 1.15.1.1]
